A KEGG organism pathway
Organism: Streptomyces roseicoloratus (Prokaryotes > Bacteria > Actinomycetota > Streptomyces) (part 7 of 7)
Projected from a reference pathway through KEGG orthologs, so not all of it need apply to this organism.

Further reactions
* L-Metanephrine <=> 3-Methoxy-4-hydroxyphenylglycolaldehyde. L-Metanephrine + H2O + Oxygen <=> 3-Methoxy-4-hydroxyphenylglycolaldehyde + Hydrogen peroxide + Methylamine (R04894, EC 1.4.3.4). Catalysed by monoamine oxidase: RGF97_06760.
* 3,4-Dihydroxymandelaldehyde <=> 3,4-Dihydroxyphenylethyleneglycol. 3,4-Dihydroxyphenylethyleneglycol + NAD+ <=> 3,4-Dihydroxymandelaldehyde + NADH + H+ (R04880, EC 1.1.1.1). Catalysed by S-(hydroxymethyl)glutathione dehydrogenase / alcohol dehydrogenase: RGF97_06780, RGF97_27495.
* L-Normetanephrine <=> 3-Methoxy-4-hydroxyphenylglycolaldehyde. L-Normetanephrine + H2O + Oxygen <=> 3-Methoxy-4-hydroxyphenylglycolaldehyde + Ammonia + Hydrogen peroxide (R04893, EC 1.4.3.4). Catalysed by monoamine oxidase: RGF97_06760.
* Creatinine <=> N-Methylhydantoin. Creatinine + H2O <=> N-Methylhydantoin + Ammonia (R02922, EC 3.5.4.21). Catalysed by cytosine/creatinine deaminase: RGF97_12865.
* L-Glutamate 5-semialdehyde <=> L-Glutamate. L-Glutamate 5-semialdehyde + NAD+ + H2O <=> L-Glutamate + NADH + H+ (R00245, EC 1.2.1.88). Catalysed by 1-pyrroline-5-carboxylate dehydrogenase: pruA.
* D-Galactose <=> D-Galactonate. D-Galactose + Oxygen + H2O <=> D-Galactonate + Hydrogen peroxide (R01098, EC 1.1.3.9). Catalysed by galactose oxidase: RGF97_02880.
* sn-Glycerol 3-phosphate <=> Glycerone phosphate. sn-Glycerol 3-phosphate + NAD+ <=> Glycerone phosphate + NADH + H+ (R00842, EC 1.1.1.94). Catalysed by glycerol-3-phosphate dehydrogenase (NAD(P)+): RGF97_08425.
* sn-Glycerol 3-phosphate <=> Glycerone phosphate. sn-Glycerol 3-phosphate + NADP+ <=> Glycerone phosphate + NADPH + H+ (R00844, EC 1.1.1.94). Catalysed by glycerol-3-phosphate dehydrogenase (NAD(P)+): RGF97_08425.
* sn-Glycerol 3-phosphate <=> Glycerone phosphate. sn-Glycerol 3-phosphate + FAD <=> Glycerone phosphate + FADH2 (R00848, EC 1.1.5.3). Catalysed by glycerol-3-phosphate dehydrogenase: RGF97_02055, RGF97_12215, RGF97_27745, RGF97_31265.
* Acylglycerone phosphate <=> O-Alkylglycerone phosphate. Acylglycerone phosphate + Long-chain alcohol <=> O-Alkylglycerone phosphate + Long-chain acid anion (R04311, EC 2.5.1.26). Catalysed by alkyldihydroxyacetonephosphate synthase: RGF97_00950, RGF97_02045.
* N-Acetyl-D-glucosamine 6-phosphate <=> D-Glucosamine 6-phosphate. N-Acetyl-D-glucosamine 6-phosphate + H2O <=> D-Glucosamine 6-phosphate + Acetate (R02059, EC 3.5.1.25). Catalysed by N-acetylglucosamine-6-phosphate deacetylase: nagA (RGF97_14495).
* N-Acetyl-D-glucosamine 6-phosphate <=> N-Acetylmuramic acid 6-phosphate. (R)-Lactate + N-Acetyl-D-glucosamine 6-phosphate <=> N-Acetylmuramic acid 6-phosphate + H2O (R08555, EC 4.2.1.126). Catalysed by N-acetylmuramic acid 6-phosphate etherase: murQ (RGF97_14325).
* 1-Aminocyclopropane-1-carboxylate <=> 2-Oxobutanoate. 1-Aminocyclopropane-1-carboxylate + H2O <=> 2-Oxobutanoate + Ammonia (R00997, EC 3.5.99.7). Catalysed by 1-aminocyclopropane-1-carboxylate deaminase: RGF97_26635.
* Globotriaosylceramide <=> Globoside. H2O + Globoside <=> N-Acetyl-D-galactosamine + Globotriaosylceramide (R05963, EC 3.2.1.52). Catalysed by hexosaminidase: RGF97_11865, RGF97_20810, RGF97_21575.
* GM3 <=> GM2. GM2 + H2O <=> GM3 + N-Acetyl-D-galactosamine (R06004, EC 3.2.1.52). Catalysed by hexosaminidase: RGF97_11865, RGF97_20810, RGF97_21575.
* CDP-diacylglycerol <=> Phosphatidylglycerophosphate. CDP-diacylglycerol + sn-Glycerol 3-phosphate <=> CMP + Phosphatidylglycerophosphate (R01801, EC 2.7.8.5). Catalysed by CDP-diacylglycerol---glycerol-3-phosphate 3-phosphatidyltransferase: pgsA (RGF97_07540).
* CDP-diacylglycerol + Phosphatidylglycerol <=> Cardiolipin. Phosphatidylglycerol + CDP-diacylglycerol <=> Cardiolipin + CMP (R02030, EC 2.7.8.41). Catalysed by cardiolipin synthase (CMP-forming): RGF97_29165.
* D-Glucose 6-phosphate <=> D-Glucose. ATP + D-Glucose <=> ADP + D-Glucose 6-phosphate (R00299, EC 2.7.1.2). Catalysed by glucokinase: RGF97_02825, RGF97_14490, RGF97_30410.
* D-Glucose 6-phosphate <=> D-Fructose 6-phosphate (R00771, EC 5.3.1.9). Catalysed by glucose-6-phosphate isomerase: pgi.
* D-Glucose 6-phosphate <=> 1D-myo-Inositol 3-phosphate (R07324, EC 5.5.1.4). Catalysed by myo-inositol-1-phosphate synthase: RGF97_16205.
* D-Ornithine <=> D-Arginine. D-Arginine + H2O <=> D-Ornithine + Urea (R02458, EC 3.5.3.10). Catalysed by guanidinobutyrase / D-arginase: speB (RGF97_21720).
* Lactosylceramide sulfate <=> Gangliotriaosylceramide-II3 sulfate. Gangliotriaosylceramide-II3 sulfate + H2O <=> Lactosylceramide sulfate + N-Acetyl-D-galactosamine (R12963, EC 3.2.1.52). Catalysed by hexosaminidase: RGF97_11865, RGF97_20810, RGF97_21575.
* Glutathione <=> Cys-Gly. Glutathione + H2O <=> Cys-Gly + L-Glutamate (R00494, EC 3.4.19.13). Catalysed by gamma-glutamyltranspeptidase / glutathione hydrolase: ggt (RGF97_04525).
* Cys-Gly <=> Glycine + L-Cysteine. Cys-Gly + H2O <=> L-Cysteine + Glycine (R00899, EC 3.4.11.2). Catalysed by aminopeptidase N: pepN (RGF97_22710), pepN (RGF97_22750), pepN (RGF97_26045).
* Glutathione <=> (5-L-Glutamyl)-L-amino acid. Glutathione + L-Amino acid <=> Cys-Gly + (5-L-Glutamyl)-L-amino acid (R01262, EC 2.3.2.2). Catalysed by gamma-glutamyltranspeptidase / glutathione hydrolase: ggt.
* R-S-Glutathione <=> R-S-Cysteinylglycine. R-S-Glutathione + H2O <=> R-S-Cysteinylglycine + L-Glutamate (R03916, EC 2.3.2.2). Catalysed by gamma-glutamyltranspeptidase / glutathione hydrolase: ggt.
* R-S-Cysteinylglycine <=> S-Substituted L-cysteine. R-S-Cysteinylglycine + H2O <=> S-Substituted L-cysteine + Glycine (R04951, EC 3.4.11.2). Catalysed by aminopeptidase N: pepN.
* Glutathione disulfide <=> Glutathione. Hydrogen peroxide + 2 Glutathione <=> Glutathione disulfide + 2 H2O (R00274, EC 1.11.1.9). Catalysed by glutathione peroxidase: RGF97_29870.
* L-Fucose <=> L-Fucono-1,5-lactone. L-Fucose + NAD+ <=> L-Fucono-1,5-lactone + NADH + H+ (R08926, EC 1.1.1.122). Catalysed by D-threo-aldose 1-dehydrogenase: RGF97_30580.
* Peptide <=> L-Proline. Peptide + H2O <=> L-Proline + Peptide (R00135, EC 3.4.11.5). Catalysed by proline iminopeptidase: RGF97_15520.
* L-Asparagine <=> L-Aspartate. L-Asparagine + H2O <=> L-Aspartate + Ammonia (R00485, EC 3.5.1.1). Catalysed by L-asparaginase: RGF97_26040, RGF97_32150.
* L-Asparagine <=> L-Aspartate. ATP + L-Aspartate + L-Glutamine + H2O <=> AMP + Diphosphate + L-Asparagine + L-Glutamate (R00578, EC 6.3.5.4). Catalysed by asparagine synthase (glutamine-hydrolysing): asnB (RGF97_06390), asnB (RGF97_14120).
* ITP <=> IMP. ITP + H2O <=> IMP + Diphosphate (R00720, EC 3.6.1.66). Catalysed by XTP/dITP diphosphohydrolase: rdgB.
* ITP <=> IDP. ATP + IDP <=> ADP + ITP (R00722, EC 2.7.4.6). Catalysed by nucleoside-diphosphate kinase: ndk.
* Ethanol <=> Acetaldehyde. Ethanol + NADP+ <=> Acetaldehyde + NADPH + H+ (R00746, EC 1.1.1.2). Catalysed by alcohol dehydrogenase (NADP+): RGF97_11515.
* Ethanol <=> Acetaldehyde. Ethanol + NAD+ <=> Acetaldehyde + NADH + H+ (R00754, EC 1.1.1.1). Catalysed by S-(hydroxymethyl)glutathione dehydrogenase / alcohol dehydrogenase: RGF97_06780, RGF97_27495.
* Dolichyl phosphate D-mannose <=> GDP-mannose + Dolichyl phosphate. GDP-mannose + Dolichyl phosphate <=> GDP + Dolichyl phosphate D-mannose (R01009, EC 2.4.1.83). Catalysed by dolichol-phosphate mannosyltransferase: RGF97_24375, RGF97_28975.
* 5-Methylcytosine <=> Thymine. 5-Methylcytosine + H2O <=> Thymine + Ammonia (R01411, EC 3.5.4.1). Catalysed by cytosine/creatinine deaminase: RGF97_12865.
* D-Xylose <=> D-Xylulose (R01432, EC 5.3.1.5). Catalysed by xylose isomerase: xylA.
* Cob(I)alamin <=> Cobamide coenzyme. ATP + Cob(I)alamin <=> Triphosphate + Cobamide coenzyme (R01492, EC 2.5.1.17). Catalysed by cob(I)alamin adenosyltransferase: RGF97_09350; cob(I)alamin adenosyltransferase: cobO.
* Deoxycytidine <=> dCMP. dCMP + H2O <=> Deoxycytidine + Orthophosphate (R01664, EC 3.1.3.5). Catalysed by 5'-nucleotidase: RGF97_14905; 5'-nucleotidase: RGF97_21335.
* Pyridoxal <=> Pyridoxamine. Pyridoxamine + H2O + Oxygen <=> Pyridoxal + Ammonia + Hydrogen peroxide (R01710, EC 1.4.3.5). Catalysed by pyridoxamine 5'-phosphate oxidase: pdxH, RGF97_19180.
* Pyridoxal <=> Pyridoxine. Pyridoxine + Oxygen <=> Pyridoxal + Hydrogen peroxide (R01711, EC 1.4.3.5). Catalysed by pyridoxamine 5'-phosphate oxidase: pdxH, RGF97_19180.
* (R)-S-Lactoylglutathione <=> (R)-Lactate. (R)-S-Lactoylglutathione + H2O <=> Glutathione + (R)-Lactate (R01736, EC 3.1.2.6). Catalysed by hydroxyacylglutathione hydrolase: RGF97_28520.
* O-Acetyl-L-homoserine <=> L-Homocysteine. O-Acetyl-L-homoserine + Thiosulfate + Thioredoxin + H+ <=> L-Homocysteine + Sulfite + Thioredoxin disulfide + Acetate (R02026). Catalysed by cystathionine gamma-synthase: RGF97_11485.
* Imidazole-4-acetaldehyde <=> Imidazole-4-acetate. Imidazole-4-acetaldehyde + NAD+ + H2O <=> Imidazole-4-acetate + NADH + H+ (R04065, EC 1.2.1.3). Catalysed by aldehyde dehydrogenase (NAD+): RGF97_11675, RGF97_18305, RGF97_24125, RGF97_27490.
* N-Methylhistamine <=> Methylimidazole acetaldehyde. N-Methylhistamine + H2O + Oxygen <=> Methylimidazole acetaldehyde + Ammonia + Hydrogen peroxide (R04674, EC 1.4.3.4). Catalysed by monoamine oxidase: RGF97_06760.
* Mannitol <=> D-Mannitol 1-phosphate. D-Mannitol 1-phosphate + H2O <=> Mannitol + Orthophosphate (R02167, EC 3.1.3.22). Catalysed by mannitol-1-/sugar-/sorbitol-6-phosphatase: RGF97_13330, RGF97_24050.
* Nicotinamide-beta-riboside <=> Nicotinamide. Nicotinamide-beta-riboside + Orthophosphate <=> Nicotinamide + alpha-D-Ribose 1-phosphate (R02294, EC 2.4.2.1). Catalysed by purine-nucleoside phosphorylase: RGF97_11640.
* Nicotinamide-beta-riboside <=> Nicotinamide D-ribonucleotide. Nicotinamide D-ribonucleotide + H2O <=> Nicotinamide-beta-riboside + Orthophosphate (R02323, EC 3.1.3.5). Catalysed by 5'-nucleotidase: RGF97_14905; 5'-nucleotidase: RGF97_21335.
* Nicotinamide D-ribonucleotide <=> NAD+. NAD+ + H2O <=> AMP + Nicotinamide D-ribonucleotide (R00103, EC 3.6.1.22). Catalysed by NAD+ diphosphatase: nudC.
* Nicotinamide D-ribonucleotide <=> NAD+. ATP + Nicotinamide D-ribonucleotide <=> Diphosphate + NAD+ (R00137, EC 2.7.7.1, 2.7.7.18). Catalysed by nicotinate-nucleotide adenylyltransferase: nadD; HTH-type transcriptional regulator, transcriptional repressor of NAD biosynthesis genes: RGF97_27215.
* Nicotinamide D-ribonucleotide <=> Nicotinate D-ribonucleotide. Nicotinamide D-ribonucleotide + H2O <=> Nicotinate D-ribonucleotide + Ammonia (R02322, EC 3.5.1.42). Catalysed by nicotinamide-nucleotide amidase: RGF97_07535.
* Nicotinamide-beta-riboside <=> Nicotinamide D-ribonucleotide. ATP + Nicotinamide-beta-riboside <=> ADP + Nicotinamide D-ribonucleotide (R02324, EC 2.7.1.22). Catalysed by HTH-type transcriptional regulator, transcriptional repressor of NAD biosynthesis genes: RGF97_27215.
* Deoxycytidine <=> Deoxyuridine. Deoxycytidine + H2O <=> Deoxyuridine + Ammonia (R02485, EC 3.5.4.5). Catalysed by cytidine deaminase: RGF97_11785.
* Deoxyuridine <=> dUMP. ATP + Deoxyuridine <=> ADP + dUMP (R02099, EC 2.7.1.21). Catalysed by thymidine kinase: RGF97_07105.
* Deoxyuridine <=> dUMP. dUMP + H2O <=> Deoxyuridine + Orthophosphate (R02102, EC 3.1.3.5). Catalysed by 5'-nucleotidase: RGF97_14905; 5'-nucleotidase: RGF97_21335.
* Deoxyuridine <=> Uracil. Deoxyuridine + Orthophosphate <=> Uracil + 2-Deoxy-D-ribose 1-phosphate (R02484, EC 2.4.2.4, 2.4.2.1). Catalysed by thymidine phosphorylase: RGF97_11780; purine-nucleoside phosphorylase: RGF97_11640.
* beta-D-Fructose 6-phosphate <=> alpha-D-Glucose 6-phosphate. alpha-D-Glucose 6-phosphate <=> beta-D-Fructose 6-phosphate (R02740, EC 5.3.1.9). Catalysed by glucose-6-phosphate isomerase: pgi.
* 2-Deoxy-D-ribose 5-phosphate <=> D-Glyceraldehyde 3-phosphate. 2-Deoxy-D-ribose 5-phosphate <=> D-Glyceraldehyde 3-phosphate + Acetaldehyde (R01066, EC 4.1.2.4). Catalysed by deoxyribose-phosphate aldolase: deoC (RGF97_11670).
* 3-Oxoacyl-[acyl-carrier protein] <=> (3R)-3-Hydroxyacyl-[acyl-carrier protein]. (3R)-3-Hydroxyacyl-[acyl-carrier protein] + NADP+ <=> 3-Oxoacyl-[acyl-carrier protein] + NADPH + H+ (R02767, EC 1.1.1.100). Catalysed by 3-oxoacyl-[acyl-carrier protein] reductase: RGF97_03355, RGF97_04700, RGF97_06475, RGF97_07515, RGF97_19485, fabG.
* UDP-N-acetylmuramoyl-L-alanine <=> UDP-N-acetylmuramoyl-L-alanyl-D-glutamate. ATP + UDP-N-acetylmuramoyl-L-alanine + D-Glutamate <=> ADP + Orthophosphate + UDP-N-acetylmuramoyl-L-alanyl-D-glutamate (R02783, EC 6.3.2.9). Catalysed by UDP-N-acetylmuramoylalanine--D-glutamate ligase: murD (RGF97_25585).
* UDP-N-acetylmuramoyl-L-alanyl-gamma-D-glutamyl-L-lysine <=> UDPMurNAc(oyl-L-Ala-D-gamma-Glu-L-Lys-D-Ala-D-Ala). ATP + UDP-N-acetylmuramoyl-L-alanyl-gamma-D-glutamyl-L-lysine + D-Alanyl-D-alanine <=> ADP + Orthophosphate + UDPMurNAc(oyl-L-Ala-D-gamma-Glu-L-Lys-D-Ala-D-Ala) (R04573, EC 6.3.2.10). Catalysed by UDP-N-acetylmuramoyl-tripeptide--D-alanyl-D-alanine ligase: murF.
* UDPMurNAc(oyl-L-Ala-D-gamma-Glu-L-Lys-D-Ala-D-Ala) <=> MurAc(oyl-L-Ala-D-gamma-Glu-L-Lys-D-Ala-D-Ala)-diphospho-undecaprenol. UDPMurNAc(oyl-L-Ala-D-gamma-Glu-L-Lys-D-Ala-D-Ala) + di-trans,poly-cis-Undecaprenyl phosphate <=> UMP + MurAc(oyl-L-Ala-D-gamma-Glu-L-Lys-D-Ala-D-Ala)-diphospho-undecaprenol (R05629, EC 2.7.8.13). Catalysed by phospho-N-acetylmuramoyl-pentapeptide-transferase: mraY.
* MurAc(oyl-L-Ala-D-gamma-Glu-L-Lys-D-Ala-D-Ala)-diphospho-undecaprenol <=> Undecaprenyl-diphospho-N-acetylmuramoyl-(N-acetylglucosamine)-L-alanyl-gamma-D-glutamyl-L-lysyl-D-alanyl-D-alanine. MurAc(oyl-L-Ala-D-gamma-Glu-L-Lys-D-Ala-D-Ala)-diphospho-undecaprenol + UDP-N-acetyl-alpha-D-glucosamine <=> Undecaprenyl-diphospho-N-acetylmuramoyl-(N-acetylglucosamine)-L-alanyl-gamma-D-glutamyl-L-lysyl-D-alanyl-D-alanine + UDP (R05662, EC 2.4.1.227). Catalysed by UDP-N-acetylglucosamine--N-acetylmuramyl-(pentapeptide) pyrophosphoryl-undecaprenol N-acetylglucosamine transferase: murG.
* Undecaprenyl-diphospho-N-acetylmuramoyl-(N-acetylglucosamine)-L-alanyl-gamma-D-glutamyl-L-lysyl-D-alanyl-D-alanine <=> Undecaprenyl-diphospho-N-acetylmuramoyl-(N-acetylglucosamine)-L-alanyl-D-isoglutaminyl-L-lysyl-D-alanyl-D-alanine. ATP + Undecaprenyl-diphospho-N-acetylmuramoyl-(N-acetylglucosamine)-L-alanyl-gamma-D-glutamyl-L-lysyl-D-alanyl-D-alanine + Ammonia <=> ADP + Orthophosphate + Undecaprenyl-diphospho-N-acetylmuramoyl-(N-acetylglucosamine)-L-alanyl-D-isoglutaminyl-L-lysyl-D-alanyl-D-alanine (R05030, EC 6.3.5.13). Catalysed by lipid II isoglutaminyl synthase (glutamine-hydrolysing): RGF97_29830; lipid II isoglutaminyl synthase (glutamine-hydrolysing): RGF97_29835.
* XTP <=> Xanthosine 5'-phosphate. XTP + H2O <=> Xanthosine 5'-phosphate + Diphosphate (R02720, EC 3.6.1.66). Catalysed by XTP/dITP diphosphohydrolase: rdgB.
* 5-Hydroxyindoleacetaldehyde <=> Serotonin. Serotonin + H2O + Oxygen <=> 5-Hydroxyindoleacetaldehyde + Ammonia + Hydrogen peroxide (R02908, EC 1.4.3.4). Catalysed by monoamine oxidase: RGF97_06760.
* Pantetheine <=> Pantetheine 4'-phosphate. ATP + Pantetheine <=> ADP + Pantetheine 4'-phosphate (R02971, EC 2.7.1.33). Catalysed by type I pantothenate kinase: coaA; type III pantothenate kinase: RGF97_18515.
* UDP-N-acetylmuramoyl-L-alanine <=> UDP-N-acetylmuramate. ATP + UDP-N-acetylmuramate + L-Alanine <=> ADP + Orthophosphate + UDP-N-acetylmuramoyl-L-alanine (R03193, EC 6.3.2.8). Catalysed by UDP-N-acetylmuramate--alanine ligase: murC (RGF97_05695).
* O-Acetyl-L-homoserine <=> L-Cystathionine. O-Acetyl-L-homoserine + L-Cysteine <=> L-Cystathionine + Acetate (R03217, EC 2.5.1.48). Catalysed by cystathionine gamma-synthase: RGF97_11485.
* 4-Trimethylammoniobutanal <=> 4-Trimethylammoniobutanoate. 4-Trimethylammoniobutanal + NAD+ + H2O <=> 4-Trimethylammoniobutanoate + NADH + H+ (R03283, EC 1.2.1.3). Catalysed by aldehyde dehydrogenase (NAD+): RGF97_11675, RGF97_18305, RGF97_24125, RGF97_27490.
* 3-Carboxy-cis,cis-muconate <=> 3,4-Dihydroxybenzoate. 3,4-Dihydroxybenzoate + Oxygen <=> 3-Carboxy-cis,cis-muconate (R01631, EC 1.13.11.3). Catalysed by protocatechuate 3,4-dioxygenase, beta subunit: pcaH (RGF97_32270).
* 2',3'-Cyclic AMP <=> 3'-AMP. 2',3'-Cyclic AMP + H2O <=> 3'-AMP (R03537, EC 3.1.4.16). Catalysed by 2',3'-cyclic-nucleotide 2'-phosphodiesterase / 3'-nucleotidase: RGF97_26080.
* 3'-AMP <=> Adenosine. 3'-AMP + H2O <=> Adenosine + Orthophosphate (R01562, EC 3.1.3.6). Catalysed by 2',3'-cyclic-nucleotide 2'-phosphodiesterase / 3'-nucleotidase: RGF97_26080.
* 2',3'-Cyclic UMP <=> 3'-UMP. 2',3'-Cyclic UMP + H2O <=> 3'-UMP (R03538, EC 3.1.4.16). Catalysed by 2',3'-cyclic-nucleotide 2'-phosphodiesterase / 3'-nucleotidase: RGF97_26080.
* 3'-UMP <=> Uridine. 3'-UMP + H2O <=> Uridine + Orthophosphate (R01877, EC 3.1.3.6). Catalysed by 2',3'-cyclic-nucleotide 2'-phosphodiesterase / 3'-nucleotidase: RGF97_26080.
* Carbamate <=> Carbamoyl phosphate. ATP + Carbamate <=> ADP + Carbamoyl phosphate (R01395, EC 6.3.5.5). Catalysed by carbamoyl-phosphate synthase large subunit: carB; carbamoyl-phosphate synthase small subunit: carA.
* D-Allose 6-phosphate <=> D-Allulose 6-phosphate (R09030, EC 5.3.1.6). Catalysed by ribose 5-phosphate isomerase B: RGF97_22790.
* L-Selenocysteine <=> L-Alanine + Hydrogen selenide. L-Selenocysteine + Reduced acceptor <=> Hydrogen selenide + L-Alanine + Acceptor (R03599, EC 4.4.1.16). Catalysed by cysteine desulfurase / selenocysteine lyase: RGF97_26580.
* 5,6-Dihydroxyindole <=> Indole-5,6-quinone. 2 5,6-Dihydroxyindole + Oxygen <=> 2 Indole-5,6-quinone + 2 H2O (R04884, EC 1.14.18.1). Catalysed by tyrosinase: RGF97_24395.
* Aminoacetone <=> Methylglyoxal. Aminoacetone + H2O + Oxygen <=> Methylglyoxal + Ammonia + Hydrogen peroxide (R02529, EC 1.4.3.21, 1.4.3.4). Catalysed by monoamine oxidase: RGF97_06760; primary-amine oxidase: RGF97_05525.
* Phylloquinone <=> Phylloquinol. Phylloquinone + NADH + H+ <=> Phylloquinol + NAD+ (R03816, EC 1.6.5.2). Catalysed by NAD(P)H dehydrogenase (quinone): RGF97_08340, wrbA; NAD(P)H dehydrogenase (quinone): RGF97_13030, RGF97_18255.
* Glutaminyl-tRNA <=> L-Glutamyl-tRNA(Gln). Glutaminyl-tRNA + L-Glutamate + Orthophosphate + ADP <=> L-Glutamyl-tRNA(Gln) + L-Glutamine + ATP + H2O (R03905, EC 6.3.5.7). Catalysed by aspartyl-tRNA(Asn)/glutamyl-tRNA(Gln) amidotransferase subunit A: gatA (RGF97_08810); aspartyl-tRNA(Asn)/glutamyl-tRNA(Gln) amidotransferase subunit B: gatB (RGF97_08800).
* 2',3'-Cyclic CMP <=> 3'-CMP. 2',3'-Cyclic CMP + H2O <=> 3'-CMP (R03929, EC 3.1.4.16). Catalysed by 2',3'-cyclic-nucleotide 2'-phosphodiesterase / 3'-nucleotidase: RGF97_26080.
* 3'-CMP <=> Cytidine. 3'-CMP + H2O <=> Cytidine + Orthophosphate (R02370, EC 3.1.3.6). Catalysed by 2',3'-cyclic-nucleotide 2'-phosphodiesterase / 3'-nucleotidase: RGF97_26080.
* 3-Hydroxyisovaleryl-CoA <=> 3-Methylcrotonyl-CoA. 3-Hydroxyisovaleryl-CoA <=> 3-Methylcrotonyl-CoA + H2O (R04137, EC 4.2.1.17). Catalysed by enoyl-CoA hydratase: RGF97_08985; 3-hydroxyacyl-CoA dehydrogenase / enoyl-CoA hydratase / 3-hydroxybutyryl-CoA epimerase: RGF97_03795.
* Globoside <=> alpha-D-Galactosyl-(1->4)-beta-D-galactosyl-(1->4)-beta-D-glucosyl-(1<->1)-ceramide. alpha-D-Galactosyl-(1->4)-beta-D-galactosyl-(1->4)-beta-D-glucosyl-(1<->1)-ceramide + N-Acetyl-D-galactosamine <=> Globoside + H2O (R04184, EC 3.2.1.52). Catalysed by hexosaminidase: RGF97_11865, RGF97_20810, RGF97_21575.
* (2S,3S)-3-Hydroxy-2-methylbutanoyl-CoA <=> 2-Methylacetoacetyl-CoA. (2S,3S)-3-Hydroxy-2-methylbutanoyl-CoA + NAD+ <=> 2-Methylacetoacetyl-CoA + NADH + H+ (R04203, EC 1.1.1.35). Catalysed by 3-hydroxyacyl-CoA dehydrogenase / enoyl-CoA hydratase / 3-hydroxybutyryl-CoA epimerase: RGF97_03795.
* (2S,3S)-3-Hydroxy-2-methylbutanoyl-CoA <=> 2-Methylbut-2-enoyl-CoA. (2S,3S)-3-Hydroxy-2-methylbutanoyl-CoA <=> 2-Methylbut-2-enoyl-CoA + H2O (R04204, EC 4.2.1.17). Catalysed by enoyl-CoA hydratase: RGF97_08985; 3-hydroxyacyl-CoA dehydrogenase / enoyl-CoA hydratase / 3-hydroxybutyryl-CoA epimerase: RGF97_03795.
* 2-Methylbut-2-enoyl-CoA <=> (S)-2-Methylbutanoyl-CoA. (S)-2-Methylbutanoyl-CoA + Acceptor <=> 2-Methylbut-2-enoyl-CoA + Reduced acceptor (R03172, EC 1.3.8.7). Catalysed by acyl-CoA dehydrogenase: RGF97_00280, RGF97_06810, RGF97_27580.
* O-1-Alk-1-enyl-2-acyl-sn-glycero-3-phosphoethanolamine <=> 1-Alkenyl-2-acylglycerol. O-1-Alk-1-enyl-2-acyl-sn-glycero-3-phosphoethanolamine + H2O <=> 1-Alkenyl-2-acylglycerol + Ethanolamine phosphate (R07381, EC 3.1.4.3). Catalysed by phospholipase C: RGF97_23645.
* N-Acetyl-D-galactosaminyl-(N-acetylneuraminyl)-D-galactosyl-D-glucosylceramide <=> GM3. N-Acetyl-D-galactosaminyl-(N-acetylneuraminyl)-D-galactosyl-D-glucosylceramide + H2O <=> GM3 + N-Acetyl-D-galactosamine (R04586, EC 3.2.1.52). Catalysed by hexosaminidase: RGF97_11865, RGF97_20810, RGF97_21575.
* Phenylpropanoate <=> cis-3-(Carboxy-ethyl)-3,5-cyclo-hexadiene-1,2-diol. Phenylpropanoate + Oxygen + NADH + H+ <=> cis-3-(Carboxy-ethyl)-3,5-cyclo-hexadiene-1,2-diol + NAD+ (R06782, EC 1.14.12.19). Catalysed by 3-phenylpropionate/trans-cinnamate dioxygenase ferredoxin reductase component: RGF97_23565, RGF97_25445; 3-phenylpropionate/trans-cinnamate dioxygenase ferredoxin component: RGF97_26570.
* 5-Hydroxyindoleacetaldehyde <=> 5-Hydroxyindoleacetate. 5-Hydroxyindoleacetaldehyde + NAD+ + H2O <=> 5-Hydroxyindoleacetate + H+ + NADH (R04903, EC 1.2.1.3). Catalysed by aldehyde dehydrogenase (NAD+): RGF97_11675, RGF97_18305, RGF97_24125, RGF97_27490.
* 5-Hydroxykynurenamine <=> 4,6-Dihydroxyquinoline. 5-Hydroxykynurenamine + H2O + Oxygen <=> 4,6-Dihydroxyquinoline + Ammonia + Hydrogen peroxide + H2O (R04908, EC 1.4.3.4). Catalysed by monoamine oxidase: RGF97_06760.
* L-Selenocysteine <=> L-Selenocystathionine. O-Phosphorylhomoserine + L-Selenocysteine <=> L-Selenocystathionine + Orthophosphate (R04944, EC 2.5.1.48). Catalysed by cystathionine gamma-synthase: RGF97_11485.
* L-Selenocystathionine <=> Selenohomocysteine. L-Selenocystathionine + H2O <=> Selenohomocysteine + Ammonia + Pyruvate (R04941, EC 4.4.1.13). Catalysed by cysteine-S-conjugate beta-lyase: RGF97_17500.
* Selenohomocysteine <=> L-Selenomethionine. Selenohomocysteine + 5-Methyltetrahydropteroyltri-L-glutamate <=> L-Selenomethionine + Tetrahydropteroyltri-L-glutamate (R09365, EC 2.1.1.13). Catalysed by 5-methyltetrahydrofolate--homocysteine methyltransferase: metH.
* L-Selenomethionine <=> Methaneselenol. L-Selenomethionine + H2O <=> Methaneselenol + Ammonia + 2-Oxobutanoate (R04770, EC 4.4.1.11). Catalysed by methionine-gamma-lyase: RGF97_14280, RGF97_16725, RGF97_29610.
* L-Selenomethionine <=> Selenomethionyl-tRNA(Met). ATP + L-Selenomethionine + tRNA(Met) <=> AMP + Diphosphate + Selenomethionyl-tRNA(Met) (R04773, EC 6.1.1.10). Catalysed by methionyl-tRNA synthetase: RGF97_14105, metG (RGF97_16865).
* L-Selenocysteine <=> L-Selenocystathionine. O-Succinyl-L-homoserine + L-Selenocysteine <=> L-Selenocystathionine + Succinate (R04946, EC 2.5.1.48). Catalysed by cystathionine gamma-synthase: RGF97_11485.
* GA2 <=> Lactosylceramide. GA2 + H2O <=> Lactosylceramide + N-Acetyl-D-galactosamine (R03492, EC 3.2.1.52). Catalysed by hexosaminidase: RGF97_11865, RGF97_20810, RGF97_21575.
* 2',3'-Cyclic GMP <=> Guanosine 3'-phosphate. 2',3'-Cyclic GMP + H2O <=> Guanosine 3'-phosphate (R05135, EC 3.1.4.16). Catalysed by 2',3'-cyclic-nucleotide 2'-phosphodiesterase / 3'-nucleotidase: RGF97_26080.
* Guanosine 3'-phosphate <=> Guanosine. Guanosine 3'-phosphate + H2O <=> Guanosine + Orthophosphate (R02148, EC 3.1.3.6). Catalysed by 2',3'-cyclic-nucleotide 2'-phosphodiesterase / 3'-nucleotidase: RGF97_26080.
* trans-3-Chloroacrylic acid <=> trans-3-Chloroallyl aldehyde. trans-3-Chloroallyl aldehyde + H2O <=> trans-3-Chloroacrylic acid + 2 H+ (R05237, EC 1.2.1.3). Catalysed by aldehyde dehydrogenase (NAD+): RGF97_11675, RGF97_18305, RGF97_24125, RGF97_27490.
* trans-3-Chloroallyl aldehyde <=> trans-3-Chloro-2-propene-1-ol. trans-3-Chloro-2-propene-1-ol + NAD+ <=> trans-3-Chloroallyl aldehyde + NADH + H+ (R05233, EC 1.1.1.1). Catalysed by S-(hydroxymethyl)glutathione dehydrogenase / alcohol dehydrogenase: RGF97_06780, RGF97_27495.
* cis-3-Chloroacrylic acid <=> cis-3-Chloroallyl aldehyde. cis-3-Chloroallyl aldehyde + H2O <=> cis-3-Chloroacrylic acid + 2 H+ (R05238, EC 1.2.1.3). Catalysed by aldehyde dehydrogenase (NAD+): RGF97_11675, RGF97_18305, RGF97_24125, RGF97_27490.
* cis-3-Chloroallyl aldehyde <=> cis-3-Chloro-2-propene-1-ol. cis-3-Chloro-2-propene-1-ol + NAD+ <=> cis-3-Chloroallyl aldehyde + NADH + H+ (R05234, EC 1.1.1.1). Catalysed by S-(hydroxymethyl)glutathione dehydrogenase / alcohol dehydrogenase: RGF97_06780, RGF97_27495.
* Chloroacetic acid <=> Chloroacetaldehyde. Chloroacetaldehyde + NAD+ + H2O <=> Chloroacetic acid + NADH + H+ (R05286, EC 1.2.1.3). Catalysed by aldehyde dehydrogenase (NAD+): RGF97_11675, RGF97_18305, RGF97_24125, RGF97_27490.
* Cobalt-precorrin 3 <=> Cobalt-precorrin 4. Cobalt-precorrin 3 + S-Adenosyl-L-methionine <=> Cobalt-precorrin 4 + S-Adenosyl-L-homocysteine (R05809, EC 2.1.1.131). Catalysed by precorrin-2 C20-methyltransferase / precorrin-3B C17-methyltransferase: RGF97_16985.
* (R)-Lipoate <=> Lipoyl-AMP. ATP + (R)-Lipoate <=> Diphosphate + Lipoyl-AMP (R07770, EC 6.3.1.20). Catalysed by lipoate---protein ligase: RGF97_04405.
* 1D-chiro-Inositol <=> 1-Keto-D-chiro-inositol. 1D-chiro-Inositol + NAD+ <=> 1-Keto-D-chiro-inositol + NADH + H+ (R09951, EC 1.1.1.369). Catalysed by myo-inositol 2-dehydrogenase / D-chiro-inositol 1-dehydrogenase: RGF97_04665.
* Linamarin <=> Acetone cyanohydrin. Linamarin + H2O <=> Acetone cyanohydrin + beta-D-Glucose (R10040, EC 3.2.1.21). Catalysed by beta-glucosidase: RGF97_23785; beta-glucosidase: RGF97_02920, RGF97_32205, RGF97_32925.
* Propan-2-ol <=> Acetone. Propan-2-ol + NAD+ <=> Acetone + NADH + H+ (R10703, EC 1.1.1.-). Catalysed by alcohol dehydrogenase: RGF97_31665.
* (S)-2-Aminobutanoate <=> 2-Oxobutanoate. (S)-2-Aminobutanoate + 2-Oxoglutarate <=> 2-Oxobutanoate + L-Glutamate (R10991, EC 2.6.1.42). Catalysed by branched-chain amino acid aminotransferase: RGF97_08660, RGF97_28335.
* (S)-2-Aminobutanoate <=> gamma-L-Glutamyl-L-2-aminobutyrate. ATP + L-Glutamate + (S)-2-Aminobutanoate <=> ADP + Orthophosphate + gamma-L-Glutamyl-L-2-aminobutyrate (R10993, EC 6.3.2.2). Catalysed by glutamate---cysteine ligase: egtA.
* (R)-Lipoate <=> Enzyme N6-(lipoyl)lysine. ATP + (R)-Lipoate + [Lipoyl-carrier protein]-L-lysine <=> Protein N6-(lipoyl)lysine + AMP + Diphosphate (R11143, EC 6.3.1.20). Catalysed by lipoate---protein ligase: RGF97_04405.
* (R)-Lipoate <=> Lipoylprotein. ATP + (R)-Lipoate + Glycine cleavage system H <=> Lipoylprotein + AMP + Diphosphate (R12433, EC 6.3.1.20). Catalysed by lipoate---protein ligase: RGF97_04405.
* Dihydrolipoate <=> Dihydrolipoyl-AMP. ATP + Dihydrolipoate <=> Dihydrolipoyl-AMP + Diphosphate (R12434). Catalysed by lipoate---protein ligase: RGF97_04405.
* Bilirubin <=> Biliverdin. Bilirubin + Oxidised coenzyme F420-(gamma-Glu)n <=> Biliverdin + Reduced coenzyme F420-(gamma-Glu)n (R12481, EC 1.3.98.-). Catalysed by F420H(2)-dependent biliverdin reductase: RGF97_17435.
* Daidzin <=> Daidzein. Daidzin + H2O <=> Daidzein + beta-D-Glucose (R13051, EC 3.2.1.21). Catalysed by beta-glucosidase: RGF97_23785; beta-glucosidase: RGF97_02920, RGF97_32205, RGF97_32925.
* Acyl-[acyl-carrier protein] + Malonyl-[acyl-carrier protein] <=> 3-Oxoacyl-[acyl-carrier protein] + CO2 + Acyl-carrier protein (R02768, EC 2.3.1.179). Catalysed by 3-oxoacyl-[acyl-carrier-protein] synthase II: fabF.

Other genes on the map
* RGF97_19880: fatty acid desaturase [K00507; EC 1.14.19.1]
* atpB (RGF97_09420): F0F1 ATP synthase subunit A [K02108]
* RGF97_03770: hypothetical protein [K02109]
* RGF97_09410: F0F1 ATP synthase subunit B [K02109]
* atpE (RGF97_09415): ATP synthase F0 subunit C [K02110]
* atpD (RGF97_09390): F0F1 ATP synthase subunit beta [K02112; EC 7.1.2.2, 7.2.2.1]
* RGF97_09385: F0F1 ATP synthase subunit epsilon [K02114]
* RGF97_09395: F0F1 ATP synthase subunit gamma [K02115]
* ctaD (RGF97_27315): cytochrome c oxidase subunit I [K02274; EC 7.1.1.9]
* RGF97_25230: heme-copper oxidase subunit III [K02276; EC 7.1.1.9]
* nagB (RGF97_10065): glucosamine-6-phosphate deaminase [K02564; EC 3.5.99.6]
* RGF97_00480: NAD(P)/FAD-dependent oxidoreductase [K03885; EC 1.6.5.9]
* RGF97_13050: FAD-dependent oxidoreductase [K03885; EC 1.6.5.9]
* RGF97_15080: NAD(P)/FAD-dependent oxidoreductase [K03885; EC 1.6.5.9]
* RGF97_20130: NAD(P)/FAD-dependent oxidoreductase [K03885; EC 1.6.5.9]
* RGF97_25235: c-type cytochrome [K03889; EC 7.1.1.8]
* RGF97_25240: Rieske 2Fe-2S domain-containing protein [K03890; EC 7.1.1.8]
* RGF97_25245: cytochrome bc complex cytochrome b subunit [K03891; EC 7.1.1.8]
* RGF97_09670: penicillin-binding transpeptidase domain-containing protein [K05364]
* RGF97_16440: penicillin-binding transpeptidase domain-containing protein [K05364]
* RGF97_26660: penicillin-binding transpeptidase domain-containing protein [K05364]
* RGF97_11025: transglycosylase domain-containing protein [K05366; EC 2.4.99.28, 3.4.16.4]
* mrdA (RGF97_22910): penicillin-binding protein 2 [K05515; EC 3.4.16.4]
* RGF97_19360: D-alanyl-D-alanine carboxypeptidase [K07258; EC 3.4.16.4]
* RGF97_31240: serine hydrolase [K07258; EC 3.4.16.4]
* RGF97_19625: glycosyltransferase family 39 protein [K14340; EC 2.4.1.-]
* RGF97_25215: cytochrome c oxidase subunit 4 [K27109; EC 7.1.1.9]

The pathway described above: Metabolic pathways - Streptomyces roseicoloratus
KEGG pathway sroc01100

Modules complete in this genome
* Serine biosynthesis, glycerate-3P => serine (M00020)
* GABA (gamma-Aminobutyrate) shunt (M00027)
* C10-C20 isoprenoid biosynthesis, bacteria (M00364)
* C10-C20 isoprenoid biosynthesis, archaea (M00365)
* Histidine biosynthesis, PRPP => histidine (M00026)
* Guanine ribonucleotide biosynthesis, IMP => GDP,GTP (M00050)
* Pyrimidine ribonucleotide biosynthesis, UMP => UDP/UTP,CDP/CTP (M00052)
* Deoxyribonucleotide biosynthesis, ADP/GDP/CDP/UDP => dATP/dGTP/dCTP/dUTP (M00053)
* beta-Oxidation, acyl-CoA synthesis (M00086)
* GABA biosynthesis, eukaryotes, putrescine => GABA (M00135)
* Succinate dehydrogenase, prokaryotes (M00149)
* Citrate cycle, first carbon oxidation, oxaloacetate => 2-oxoglutarate (M00010)
* PRPP biosynthesis, ribose-5P => PRPP (M00005)
* NAD biosynthesis, aspartate => quinolinate => NAD (M00115)
* Pentose phosphate pathway, non-oxidative phase, fructose-6P => ribose-5P (M00007)
* Coenzyme A biosynthesis, pantothenate => CoA (M00120)
* Assimilatory sulfate reduction, sulfate => H2S (M00176)
* Purine degradation, xanthine => urea (M00546)
* Cytochrome bc1 complex respiratory unit (M00151)
* Glycine cleavage system (M00621)
* Galactose degradation, Leloir pathway, galactose => alpha-D-glucose-1P (M00632)
* UDP-Gal biosynthesis, Gal => UDP-Gal (M00554)
* Phosphate acetyltransferase-acetate kinase pathway, acetyl-CoA => acetate (M00579)
* CAM (Crassulacean acid metabolism), dark (M00168)
* Pyruvate oxidation, pyruvate => acetyl-CoA (M00307)
* beta-Oxidation (M00087)
* Phosphatidylethanolamine (PE) biosynthesis, PA => PS => PE (M00093)
* Arginine biosynthesis, ornithine => arginine (M00844)
* dTDP-L-Rha biosynthesis, Glc-1P => dTDP-L-Rha (M00793)
* Pyrimidine deoxyribonucleotide biosynthesis, UDP => dTTP (M00938)
* Proline degradation, proline => glutamate (M00970)
* Proline metabolism (M00972)
* Guanine ribonucleotide degradation, GMP => Urate (M00959)
* Adenine ribonucleotide degradation, AMP => Urate (M00958)
* Menaquinone biosynthesis, futalosine pathway (M00930)
* Deferoxamine biosynthesis, lysine => deferoxamine E/B (M01053)
* Ornithine-ammonia cycle (M00978)
* GDP-Man biosynthesis, Fru-6P => GDP-Man (M01000)
